KBase model GCF_000024005.1: Glycolysis / Gluconeogenesis
Organism: Chitinophaga pinensis DSM 2588
21 reactions and 30 genes.
The model file names no subsystems; reactions are grouped by the subsystem or pathway that their identifiers have in BiGG, VMH, KEGG or MetaCyc, so a group may be only a fragment of its pathway.

1. ATP:oxaloacetate carboxy-lyase (transphosphorylating;phosphoenolpyruvate-forming), EC 4.1.1.49
   ATP + Oxaloacetate -> ADP + CO2 + Phosphoenolpyruvate  (cytosol)
   Genes: CPIN_RS34320

2. ATP:pyruvate 2-O-phosphotransferase, EC 2.7.1.40
   ATP + Pyruvate <-> ADP + Phosphoenolpyruvate + H+  (cytosol)
   Genes: CPIN_RS11615

3. 2-phospho-D-glycerate hydro-lyase (phosphoenolpyruvate-forming), EC 4.2.1.11
   2-Phospho-D-glycerate <-> H2O + Phosphoenolpyruvate  (cytosol)
   Genes: CPIN_RS05755

4. D-Glyceraldehyde-3-phosphate:NAD+ oxidoreductase(phosphorylating), EC 1.2.1.12, 1.2.1.59
   NAD + Phosphate + Glyceraldehyde3-phosphate <-> NADH + H+ + 1,3-Bisphospho-D-glycerate  (cytosol)
   Genes: CPIN_RS06920 and CPIN_RS27280

5. ATP:3-phospho-D-glycerate 1-phosphotransferase, EC 2.7.2.3
   ATP + 3-Phosphoglycerate <-> ADP + 1,3-Bisphospho-D-glycerate  (cytosol)
   Genes: CPIN_RS06925

6. 3-Phospho-D-glyceroyl phosphate phosphohydrolase, EC 3.6.1.7
   H2O + 1,3-Bisphospho-D-glycerate -> Phosphate + H+ + 3-Phosphoglycerate  (cytosol)
   Genes: CPIN_RS30695

7. 2-Phospho-D-glycerate 2,3-phosphomutase, EC 5.4.2.1, 5.4.2.11, 5.4.2.12
   2-Phospho-D-glycerate <-> 3-Phosphoglycerate  (cytosol)
   Genes: CPIN_RS02325

8. D-glyceraldehyde-3-phosphate aldose-ketose-isomerase, EC 5.3.1.1
   Glyceraldehyde3-phosphate <-> Glycerone-phosphate  (cytosol)
   Genes: CPIN_RS30705

9. glycogen synthase (ADPGlc), EC 2.4.1.21
   ADPglucose + glycogen(n-1) <-> ADP + Glycogen  (cytosol)
   Genes: CPIN_RS23435

10. Ethanol:NAD+ oxidoreductase, EC 1.1.1.1, 1.1.1.71
   NAD + Ethanol <-> NADH + H+ + Acetaldehyde  (cytosol)
   Genes: CPIN_RS22740 and CPIN_RS29525 and CPIN_RS11070 and CPIN_RS03960

11. rxn00544, EC 4.1.1.1
   TPP + Acetaldehyde <-> 2-Hydroxyethyl-ThPP  (cytosol)
   Genes: CPIN_RS08835

12. 2-(alpha-Hydroxyethyl)thiamine diphosphate:lipoamide, EC 1.2.4.1
   Lipoamide + 2-Hydroxyethyl-ThPP <-> TPP + S-Acetyldihydrolipoamide  (cytosol)
   Genes: CPIN_RS31855 and CPIN_RS27005

13. pyruvate:thiamin diphosphate acetaldehydetransferase (decarboxylating), EC 1.2.4.1, 2.2.1.6, 4.1.1.1
   Pyruvate + TPP + H+ -> CO2 + 2-Hydroxyethyl-ThPP  (cytosol)
   Genes: CPIN_RS08835 or (CPIN_RS09655 and CPIN_RS09650 and CPIN_RS30305) or (CPIN_RS31855 and CPIN_RS27005)

14. acetyl-CoA:enzyme N6-(dihydrolipoyl)lysine S-acetyltransferase, EC 2.3.1.12
   Acetyl-CoA + Dihydrolipoamide <-> CoA + S-Acetyldihydrolipoamide  (cytosol)
   Genes: CPIN_RS35070

15. Acetaldehyde:NAD+ oxidoreductase, EC 1.2.1.3, 1.2.1.5
   H2O + NAD + Acetaldehyde -> NADH + Acetate + 2 H+  (cytosol)
   Genes: CPIN_RS20625 and CPIN_RS10465 and CPIN_RS02200

16. Acetate:CoA ligase (AMP-forming), EC 6.2.1.1
   ATP + CoA + Acetate <-> PPi + AMP + Acetyl-CoA + H+  (cytosol)
   Genes: CPIN_RS04515

17. alpha-D-Glucose 1-phosphate 1,6-phosphomutase, EC 5.4.2.2, 5.4.2.5
   Glucose-1-phosphate <-> D-glucose-6-phosphate  (cytosol)
   Genes: CPIN_RS29105

18. alpha-D-Glucose 6-phosphate ketol-isomerase, EC 5.1.3.15, 5.3.1.9
   D-glucose-6-phosphate <-> beta-D-Glucose 6-phosphate  (cytosol)
   Genes: CPIN_RS27190

19. beta-D-Glucose 6-phosphate ketol-isomerase, EC 5.3.1.9
   beta-D-Glucose 6-phosphate <-> D-fructose-6-phosphate  (cytosol)
   Genes: CPIN_RS27190

20. ATP:beta-D-glucose 6-phosphotransferase, EC 2.7.1.1, 2.7.1.2
   ATP + beta-D-Glucose <-> ADP + H+ + beta-D-Glucose 6-phosphate  (cytosol)
   Genes: CPIN_RS32450

21. D-glucose 1-epimerase, EC 5.1.3.3
   D-Glucose <-> beta-D-Glucose  (cytosol)
   Genes: CPIN_RS17845 and CPIN_RS02390